# Cardiolipin Biosynthesis CL(a-13:0/18:2(9Z,11Z)/a-21:0/i-21:0)[rac] (SMP0352332)

Organism: Homo sapiens
Category: Metabolite Pathway / Metabolic

## Description
Cardiolipin (CL) is an important component of the inner mitochondrial membrane where it constitutes about 20% of the total lipid composition. It is essential for the optimal function of numerous enzymes that are involved in mitochondrial energy metabolism (Wikipedia). Cardiolipin biosynthesis occurs mainly in the mitochondria, but there also exists an alternative synthesis route for CDP-diacylglycerol that takes place in the endoplasmic reticulum. This second route may supplement this pathway. All membrane-localized enzymes are coloured dark green in the image. First, dihydroxyacetone phosphate (or glycerone phosphate) from glycolysis is used by the cytosolic enzyme glycerol-3-phosphate dehydrogenase [NAD(+)] to synthesize sn-glycerol 3-phosphate. Second, the mitochondrial outer membrane enzyme glycerol-3-phosphate acyltransferase esterifies an acyl-group to the sn-1 position of sn-glycerol 3-phosphate to form 1-acyl-sn-glycerol 3-phosphate (lysophosphatidic acid or LPA). Third, the enzyme 1-acyl-sn-glycerol-3-phosphate acyltransferase converts LPA into phosphatidic acid (PA or 1,2-diacyl-sn-glycerol 3-phosphate) by esterifying an acyl-group to the sn-2 position of the glycerol backbone. PA is then transferred to the inner mitochondrial membrane to continue cardiolipin synthesis. Fourth, magnesium-dependent phosphatidate cytidylyltransferase catalyzes the conversion of PA into CDP-diacylglycerol. Fifth, CDP-diacylglycerol--glycerol-3-phosphate 3-phosphatidyltransferase synthesizes phosphatidylglycerophosphate (PGP). Sixth, phosphatidylglycerophosphatase and protein-tyrosine phosphatase dephosphorylates PGP to form phosphatidylglycerol (PG). Last, cardiolipin synthase catalyzes the synthesis of cardiolipin by transferring a phosphatidyl group from a second CDP-diacylglycerol to PG. It requires a divalent metal cation cofactor.

## Reactions among these elements
1. Dihydroxyacetone phosphate + NADH => Glycerol 3-phosphate + NAD; enzyme: Glycerol-3-phosphate dehydrogenase [NAD(+)], cytoplasmic (GPD1)
2. Anteisotridecanoyl-CoA + Glycerol 3-phosphate => Coenzyme A + LysoPA(a-13:0/0:0); enzyme: Glycerol-3-phosphate acyltransferase (GPAM)
3. LysoPA(a-13:0/0:0) + (9Z,11Z)-Octadecadienoyl-CoA => PA(a-13:0/18:2(9Z,11Z)) + Coenzyme A; enzyme: 1-Acyl-sn-glycerol-3-phosphate acyltransferase epsilon (AGPAT5)
4. Cytidine triphosphate + PA(a-13:0/18:2(9Z,11Z)) => Pyrophosphate + CDP-DG(a-13:0/18:2(9Z,11Z)); enzyme: Phosphatidate cytidylyltransferase 2 (CDS2)
5. CDP-DG(a-13:0/18:2(9Z,11Z)) + Glycerol 3-phosphate => PGP(a-13:0/18:2(9Z,11Z)) + Cytidine monophosphate; enzyme: CDP-diacylglycerol--glycerol-3-phosphate 3-phosphatidyltransferase, mitochondrial (PGS1)

## Proteins
Glycerol-3-phosphate dehydrogenase [NAD(+)], cytoplasmic (GPD1, P21695); 1-Acyl-sn-glycerol-3-phosphate acyltransferase epsilon (AGPAT5, Q9NUQ2); Phosphatidate cytidylyltransferase 2 (CDS2, O95674); CDP-diacylglycerol--glycerol-3-phosphate 3-phosphatidyltransferase, mitochondrial (PGS1, Q32NB8); Phosphatidylglycerophosphatase and protein-tyrosine phosphatase 1 (PTPMT1, Q8WUK0); Cardiolipin synthase (CRLS1, Q9UJA2); Glycerol-3-phosphate acyltransferase

## Genes in the diagram
GPAM

## Metabolites
(9Z,11Z)-Octadecadienoyl-CoA; Anteisotridecanoyl-CoA; CDP-DG(a-13:0/18:2(9Z,11Z)); CDP-DG(a-21:0/i-21:0); Coenzyme A; Cytidine monophosphate; Cytidine triphosphate; Dihydroxyacetone phosphate; Glycerol 3-phosphate; Hydrogen Ion; LysoPA(a-13:0/0:0); NAD; NADH; PA(a-13:0/18:2(9Z,11Z)); PG(16:0/16:0); PGP(a-13:0/18:2(9Z,11Z)); Phosphate; Pyrophosphate; Water

## References
PMID 16678169, PMID 21173190, PMID 22409430, PMID 16460752, PMID 24549054, PMID 7772607, PMID 14702039, PMID 17974005